Metabolic pathways - Deinococcus irradiatisoli (part 1 of 6)
KEGG pathway dez01100
Organism: Deinococcus irradiatisoli (Prokaryotes > Bacteria > Deinococcota > Deinococcus)
The steps and any description are KEGG's general ones. This genome's genes are matched to them by orthology.
Class: Pathway map

[Fatty acid biosynthesis, elongation (module M00083, complete in this genome)]
(1) Acetyl-[acyl-carrier protein] + Malonyl-[acyl-carrier protein] <=> Acetoacetyl-[acp]. Acetyl-[acyl-carrier protein] + Malonyl-[acyl-carrier protein] <=> Acetoacetyl-[acp] + CO2 + Acyl-carrier protein (R04355, EC 2.3.1.179). Catalysed by 3-oxoacyl-[acyl-carrier-protein] synthase II: fabF (DKM44_10980).
(2) Acetoacetyl-[acp] <=> (3R)-3-Hydroxybutanoyl-[acyl-carrier protein]. (3R)-3-Hydroxybutanoyl-[acyl-carrier protein] + NADP+ <=> Acetoacetyl-[acp] + NADPH + H+ (R04533, EC 1.1.1.100). Catalysed by 3-oxoacyl-[acyl-carrier protein] reductase: tmpR (DKM44_02705), DKM44_03280, DKM44_05040, fabG (DKM44_12225).
(3) (3R)-3-Hydroxybutanoyl-[acyl-carrier protein] <=> But-2-enoyl-[acyl-carrier protein]. (3R)-3-Hydroxybutanoyl-[acyl-carrier protein] <=> But-2-enoyl-[acyl-carrier protein] + H2O (R04428, EC 4.2.1.59). Catalysed by 3-hydroxyacyl-[acyl-carrier-protein] dehydratase: fabZ (DKM44_03365).
(4) But-2-enoyl-[acyl-carrier protein] <=> Butyryl-[acp]. Butyryl-[acp] + NAD+ <=> But-2-enoyl-[acyl-carrier protein] + NADH + H+ (R04429, EC 1.3.1.9). Catalysed by enoyl-[acyl-carrier protein] reductase I: DKM44_00080. Alternatively: Butyryl-[acp] + NADP+ <=> But-2-enoyl-[acyl-carrier protein] + NADPH + H+ (R04430, EC 1.3.1.10). Catalysed by enoyl-[acyl-carrier protein] reductase I: DKM44_00080.
(5) Butyryl-[acp] + Malonyl-[acyl-carrier protein] <=> 3-Oxohexanoyl-[acp]. Butyryl-[acp] + Malonyl-[acyl-carrier protein] <=> 3-Oxohexanoyl-[acp] + CO2 + Acyl-carrier protein (R04952, EC 2.3.1.179). Catalysed by 3-oxoacyl-[acyl-carrier-protein] synthase II: fabF.
(6) 3-Oxohexanoyl-[acp] <=> (3R)-3-Hydroxyhexanoyl-[acyl-carrier protein]. (3R)-3-Hydroxyhexanoyl-[acyl-carrier protein] + NADP+ <=> 3-Oxohexanoyl-[acp] + NADPH + H+ (R04953, EC 1.1.1.100). Catalysed by 3-oxoacyl-[acyl-carrier protein] reductase: tmpR, DKM44_03280, DKM44_05040, fabG.
(7) (3R)-3-Hydroxyhexanoyl-[acyl-carrier protein] <=> trans-Hex-2-enoyl-[acp]. (3R)-3-Hydroxyhexanoyl-[acyl-carrier protein] <=> trans-Hex-2-enoyl-[acp] + H2O (R04954, EC 4.2.1.59). Catalysed by 3-hydroxyacyl-[acyl-carrier-protein] dehydratase: fabZ.
(8) trans-Hex-2-enoyl-[acp] <=> Hexanoyl-[acp]. Hexanoyl-[acp] + NAD+ <=> trans-Hex-2-enoyl-[acp] + NADH + H+ (R04955, EC 1.3.1.9). Catalysed by enoyl-[acyl-carrier protein] reductase I: DKM44_00080. Alternatively: Hexanoyl-[acp] + NADP+ <=> trans-Hex-2-enoyl-[acp] + NADPH + H+ (R04956, EC 1.3.1.10). Catalysed by enoyl-[acyl-carrier protein] reductase I: DKM44_00080.
(9) Hexanoyl-[acp] + Malonyl-[acyl-carrier protein] <=> 3-Oxooctanoyl-[acp]. Hexanoyl-[acp] + Malonyl-[acyl-carrier protein] <=> 3-Oxooctanoyl-[acp] + CO2 + Acyl-carrier protein (R04957, EC 2.3.1.179). Catalysed by 3-oxoacyl-[acyl-carrier-protein] synthase II: fabF.
(10) 3-Oxooctanoyl-[acp] <=> (3R)-3-Hydroxyoctanoyl-[acyl-carrier protein]. (3R)-3-Hydroxyoctanoyl-[acyl-carrier protein] + NADP+ <=> 3-Oxooctanoyl-[acp] + NADPH + H+ (R04536, EC 1.1.1.100). Catalysed by 3-oxoacyl-[acyl-carrier protein] reductase: tmpR, DKM44_03280, DKM44_05040, fabG.
(11) (3R)-3-Hydroxyoctanoyl-[acyl-carrier protein] <=> trans-Oct-2-enoyl-[acp]. (3R)-3-Hydroxyoctanoyl-[acyl-carrier protein] <=> trans-Oct-2-enoyl-[acp] + H2O (R04537, EC 4.2.1.59). Catalysed by 3-hydroxyacyl-[acyl-carrier-protein] dehydratase: fabZ.
(12) trans-Oct-2-enoyl-[acp] <=> Octanoyl-[acp]. Octanoyl-[acp] + NAD+ <=> trans-Oct-2-enoyl-[acp] + NADH + H+ (R04958, EC 1.3.1.9). Catalysed by enoyl-[acyl-carrier protein] reductase I: DKM44_00080. Alternatively: Octanoyl-[acp] + NADP+ <=> trans-Oct-2-enoyl-[acp] + NADPH + H+ (R04959, EC 1.3.1.10). Catalysed by enoyl-[acyl-carrier protein] reductase I: DKM44_00080.
(13) Octanoyl-[acp] + Malonyl-[acyl-carrier protein] <=> 3-Oxodecanoyl-[acp]. Octanoyl-[acp] + Malonyl-[acyl-carrier protein] <=> 3-Oxodecanoyl-[acp] + CO2 + Acyl-carrier protein (R04960, EC 2.3.1.179). Catalysed by 3-oxoacyl-[acyl-carrier-protein] synthase II: fabF.
(14) 3-Oxodecanoyl-[acp] <=> (3R)-3-Hydroxydecanoyl-[acyl-carrier protein]. (3R)-3-Hydroxydecanoyl-[acyl-carrier protein] + NADP+ <=> 3-Oxodecanoyl-[acp] + NADPH (R04534, EC 1.1.1.100). Catalysed by 3-oxoacyl-[acyl-carrier protein] reductase: tmpR, DKM44_03280, DKM44_05040, fabG.
(15) (3R)-3-Hydroxydecanoyl-[acyl-carrier protein] <=> trans-Dec-2-enoyl-[acp]. (3R)-3-Hydroxydecanoyl-[acyl-carrier protein] <=> trans-Dec-2-enoyl-[acp] + H2O (R04535, EC 4.2.1.59). Catalysed by 3-hydroxyacyl-[acyl-carrier-protein] dehydratase: fabZ.
(16) trans-Dec-2-enoyl-[acp] <=> Decanoyl-[acp]. Decanoyl-[acp] + NAD+ <=> trans-Dec-2-enoyl-[acp] + NADH + H+ (R04961, EC 1.3.1.9). Catalysed by enoyl-[acyl-carrier protein] reductase I: DKM44_00080. Alternatively: Decanoyl-[acp] + NADP+ <=> trans-Dec-2-enoyl-[acp] + NADPH + H+ (R04962, EC 1.3.1.10). Catalysed by enoyl-[acyl-carrier protein] reductase I: DKM44_00080.
(17) Decanoyl-[acp] + Malonyl-[acyl-carrier protein] <=> 3-Oxododecanoyl-[acp]. Decanoyl-[acp] + Malonyl-[acyl-carrier protein] <=> 3-Oxododecanoyl-[acp] + CO2 + Acyl-carrier protein (R04963, EC 2.3.1.179). Catalysed by 3-oxoacyl-[acyl-carrier-protein] synthase II: fabF.
(18) 3-Oxododecanoyl-[acp] <=> (3R)-3-Hydroxydodecanoyl-[acyl-carrier protein]. (3R)-3-Hydroxydodecanoyl-[acyl-carrier protein] + NADP+ <=> 3-Oxododecanoyl-[acp] + NADPH + H+ (R04964, EC 1.1.1.100). Catalysed by 3-oxoacyl-[acyl-carrier protein] reductase: tmpR, DKM44_03280, DKM44_05040, fabG.
(19) (3R)-3-Hydroxydodecanoyl-[acyl-carrier protein] <=> trans-Dodec-2-enoyl-[acp]. (3R)-3-Hydroxydodecanoyl-[acyl-carrier protein] <=> trans-Dodec-2-enoyl-[acp] + H2O (R04965, EC 4.2.1.59). Catalysed by 3-hydroxyacyl-[acyl-carrier-protein] dehydratase: fabZ.
(20) trans-Dodec-2-enoyl-[acp] <=> Dodecanoyl-[acyl-carrier protein]. Dodecanoyl-[acyl-carrier protein] + NAD+ <=> trans-Dodec-2-enoyl-[acp] + NADH + H+ (R04724, EC 1.3.1.9). Catalysed by enoyl-[acyl-carrier protein] reductase I: DKM44_00080. Alternatively: Dodecanoyl-[acyl-carrier protein] + NADP+ <=> trans-Dodec-2-enoyl-[acp] + NADPH + H+ (R04725, EC 1.3.1.10). Catalysed by enoyl-[acyl-carrier protein] reductase I: DKM44_00080.
(21) Dodecanoyl-[acyl-carrier protein] + Malonyl-[acyl-carrier protein] <=> 3-Oxotetradecanoyl-[acp]. Dodecanoyl-[acyl-carrier protein] + Malonyl-[acyl-carrier protein] <=> 3-Oxotetradecanoyl-[acp] + CO2 + Acyl-carrier protein (R04726, EC 2.3.1.179). Catalysed by 3-oxoacyl-[acyl-carrier-protein] synthase II: fabF.
(22) 3-Oxotetradecanoyl-[acp] <=> (3R)-3-Hydroxytetradecanoyl-[acyl-carrier protein]. (3R)-3-Hydroxytetradecanoyl-[acyl-carrier protein] + NADP+ <=> 3-Oxotetradecanoyl-[acp] + NADPH + H+ (R04566, EC 1.1.1.100). Catalysed by 3-oxoacyl-[acyl-carrier protein] reductase: tmpR, DKM44_03280, DKM44_05040, fabG.
(23) (3R)-3-Hydroxytetradecanoyl-[acyl-carrier protein] <=> trans-Tetradec-2-enoyl-[acp]. (3R)-3-Hydroxytetradecanoyl-[acyl-carrier protein] <=> trans-Tetradec-2-enoyl-[acp] + H2O (R04568, EC 4.2.1.59). Catalysed by 3-hydroxyacyl-[acyl-carrier-protein] dehydratase: fabZ.
(24) trans-Tetradec-2-enoyl-[acp] <=> Tetradecanoyl-[acp]. Tetradecanoyl-[acp] + NAD+ <=> trans-Tetradec-2-enoyl-[acp] + NADH + H+ (R04966, EC 1.3.1.9). Catalysed by enoyl-[acyl-carrier protein] reductase I: DKM44_00080. Alternatively: Tetradecanoyl-[acp] + NADP+ <=> trans-Tetradec-2-enoyl-[acp] + NADPH + H+ (R04967, EC 1.3.1.10). Catalysed by enoyl-[acyl-carrier protein] reductase I: DKM44_00080.
(25) Tetradecanoyl-[acp] + Malonyl-[acyl-carrier protein] <=> 3-Oxohexadecanoyl-[acp]. Tetradecanoyl-[acp] + Malonyl-[acyl-carrier protein] <=> 3-Oxohexadecanoyl-[acp] + CO2 + Acyl-carrier protein (R04968, EC 2.3.1.179). Catalysed by 3-oxoacyl-[acyl-carrier-protein] synthase II: fabF.
(26) 3-Oxohexadecanoyl-[acp] <=> (3R)-3-Hydroxypalmitoyl-[acyl-carrier protein]. (3R)-3-Hydroxypalmitoyl-[acyl-carrier protein] + NADP+ <=> 3-Oxohexadecanoyl-[acp] + NADPH + H+ (R04543, EC 1.1.1.100). Catalysed by 3-oxoacyl-[acyl-carrier protein] reductase: tmpR, DKM44_03280, DKM44_05040, fabG.
(27) (3R)-3-Hydroxypalmitoyl-[acyl-carrier protein] <=> trans-Hexadec-2-enoyl-[acp]. (3R)-3-Hydroxypalmitoyl-[acyl-carrier protein] <=> trans-Hexadec-2-enoyl-[acp] + H2O (R04544, EC 4.2.1.59). Catalysed by 3-hydroxyacyl-[acyl-carrier-protein] dehydratase: fabZ.
(28) trans-Hexadec-2-enoyl-[acp] <=> Hexadecanoyl-[acp]. Hexadecanoyl-[acp] + NAD+ <=> trans-Hexadec-2-enoyl-[acp] + NADH + H+ (R04969, EC 1.3.1.9). Catalysed by enoyl-[acyl-carrier protein] reductase I: DKM44_00080. Alternatively: Hexadecanoyl-[acp] + NADP+ <=> trans-Hexadec-2-enoyl-[acp] + NADPH + H+ (R04970, EC 1.3.1.10). Catalysed by enoyl-[acyl-carrier protein] reductase I: DKM44_00080.

[Citrate cycle (TCA cycle, Krebs cycle) (module M00009, complete in this genome)]
(1) Acetyl-CoA + Oxaloacetate <=> Citrate. Citrate + CoA <=> Acetyl-CoA + H2O + Oxaloacetate (R00351, EC 2.3.3.5). Catalysed by 2-methylcitrate synthase: DKM44_01965.
(2) Citrate <=> Isocitrate. Citrate <=> cis-Aconitate + H2O (R01325, EC 4.2.1.3). Catalysed by aconitate hydratase A / 2-methylisocitrate dehydratase: acnA (DKM44_09100). Then: Isocitrate <=> cis-Aconitate + H2O (R01900, EC 4.2.1.3). Catalysed by aconitate hydratase A / 2-methylisocitrate dehydratase: acnA. Alternatively: Citrate <=> Isocitrate (R01324, EC 4.2.1.3). Catalysed by aconitate hydratase A / 2-methylisocitrate dehydratase: acnA.
(3) Isocitrate <=> 2-Oxoglutarate. Isocitrate + NADP+ <=> Oxalosuccinate + NADPH + H+ (R01899, EC 1.1.1.42). Catalysed by isocitrate dehydrogenase: DKM44_06680, DKM44_10315. Then: Oxalosuccinate <=> 2-Oxoglutarate + CO2 (R00268, EC 1.1.1.42). Catalysed by isocitrate dehydrogenase: DKM44_06680, DKM44_10315. Alternatively: Isocitrate + NADP+ <=> 2-Oxoglutarate + CO2 + NADPH + H+ (R00267, EC 1.1.1.42). Catalysed by isocitrate dehydrogenase: DKM44_06680, DKM44_10315.
(4) 2-Oxoglutarate + Enzyme N6-(lipoyl)lysine => [Dihydrolipoyllysine-residue succinyltransferase] S-succinyldihydrolipoyllysine. 2-Oxoglutarate + Thiamin diphosphate <=> 3-Carboxy-1-hydroxypropyl-ThPP + CO2 (R00621, EC 1.2.4.2). Catalysed by 2-oxoglutarate dehydrogenase E1 component: sucA (DKM44_01345). Then: 3-Carboxy-1-hydroxypropyl-ThPP + Enzyme N6-(lipoyl)lysine <=> [Dihydrolipoyllysine-residue succinyltransferase] S-succinyldihydrolipoyllysine + Thiamin diphosphate (R03316, EC 1.2.4.2). Catalysed by 2-oxoglutarate dehydrogenase E1 component: sucA. Alternatively: 2-Oxoglutarate + Enzyme N6-(lipoyl)lysine <=> [Dihydrolipoyllysine-residue succinyltransferase] S-succinyldihydrolipoyllysine + CO2 (R01700, EC 1.2.4.2). Catalysed by 2-oxoglutarate dehydrogenase E1 component: sucA.
(5) [Dihydrolipoyllysine-residue succinyltransferase] S-succinyldihydrolipoyllysine => Succinyl-CoA + Enzyme N6-(dihydrolipoyl)lysine. Succinyl-CoA + Enzyme N6-(dihydrolipoyl)lysine <=> CoA + [Dihydrolipoyllysine-residue succinyltransferase] S-succinyldihydrolipoyllysine (R02570, EC 2.3.1.61). Catalysed by 2-oxoglutarate dehydrogenase E2 component (dihydrolipoamide succinyltransferase): DKM44_01350.
(6) Enzyme N6-(dihydrolipoyl)lysine <=> Enzyme N6-(lipoyl)lysine. Enzyme N6-(dihydrolipoyl)lysine + NAD+ <=> Enzyme N6-(lipoyl)lysine + NADH + H+ (R07618, EC 1.8.1.4). Catalysed by dihydrolipoyl dehydrogenase: lpdA (DKM44_03290), lpdA (DKM44_05120).
(7) Succinyl-CoA <=> Succinate. ATP + Succinate + CoA <=> ADP + Orthophosphate + Succinyl-CoA (R00405, EC 6.2.1.5). Catalysed by succinyl-CoA synthetase alpha subunit: DKM44_08465; succinyl-CoA synthetase beta subunit: DKM44_08460.
(8) Succinate <=> Fumarate. Quinone + Succinate <=> Hydroquinone + Fumarate (R02164, EC 1.3.5.1). Catalysed by succinate dehydrogenase flavoprotein subunit: DKM44_04715; succinate dehydrogenase iron-sulfur subunit: DKM44_04710; succinate dehydrogenase cytochrome b subunit: sdhC (DKM44_04725); succinate dehydrogenase membrane anchor subunit: DKM44_04720.
(9) Fumarate <=> (S)-Malate. (S)-Malate <=> Fumarate + H2O (R01082, EC 4.2.1.2). Catalysed by fumarate hydratase, class II: fumC (DKM44_11805).
(10) (S)-Malate <=> Oxaloacetate. (S)-Malate + NAD+ <=> Oxaloacetate + NADH + H+ (R00342, EC 1.1.1.37). Catalysed by malate dehydrogenase: DKM44_02040.

[De novo purine biosynthesis, PRPP + glutamine => IMP (module M00048, complete in this genome)]
(1) 5-Phospho-alpha-D-ribose 1-diphosphate + L-Glutamine <=> 5-Phosphoribosylamine. 5-Phosphoribosylamine + Diphosphate + L-Glutamate <=> L-Glutamine + 5-Phospho-alpha-D-ribose 1-diphosphate + H2O (R01072, EC 2.4.2.14). Catalysed by amidophosphoribosyltransferase: purF (DKM44_04895).
(2) 5-Phosphoribosylamine <=> 5'-Phosphoribosylglycinamide. ATP + 5-Phosphoribosylamine + Glycine <=> ADP + Orthophosphate + 5'-Phosphoribosylglycinamide (R04144, EC 6.3.4.13). Catalysed by phosphoribosylamine---glycine ligase: DKM44_11455.
(3) 5'-Phosphoribosylglycinamide <=> 5'-Phosphoribosyl-N-formylglycinamide. 10-Formyltetrahydrofolate + 5'-Phosphoribosylglycinamide <=> Tetrahydrofolate + 5'-Phosphoribosyl-N-formylglycinamide (R04325, EC 2.1.2.2). Catalysed by phosphoribosylglycinamide formyltransferase 1: DKM44_07075.
(4) 5'-Phosphoribosyl-N-formylglycinamide <=> 2-(Formamido)-N1-(5'-phosphoribosyl)acetamidine. ATP + 5'-Phosphoribosyl-N-formylglycinamide + L-Glutamine + H2O <=> ADP + Orthophosphate + 2-(Formamido)-N1-(5'-phosphoribosyl)acetamidine + L-Glutamate (R04463, EC 6.3.5.3). Catalysed by phosphoribosylformylglycinamidine synthase subunit PurS: DKM44_04915; phosphoribosylformylglycinamidine synthase subunit PurQ / glutaminase: DKM44_04910; phosphoribosylformylglycinamidine synthase subunit PurL: DKM44_04900.
(5) 2-(Formamido)-N1-(5'-phosphoribosyl)acetamidine <=> Aminoimidazole ribotide. ATP + 2-(Formamido)-N1-(5'-phosphoribosyl)acetamidine <=> ADP + Orthophosphate + Aminoimidazole ribotide (R04208, EC 6.3.3.1). Catalysed by phosphoribosylformylglycinamidine cyclo-ligase: DKM44_06740.
(6) Aminoimidazole ribotide <=> 5-Carboxyamino-1-(5-phospho-D-ribosyl)imidazole. ATP + Aminoimidazole ribotide + HCO3- <=> ADP + Orthophosphate + 5-Carboxyamino-1-(5-phospho-D-ribosyl)imidazole (R07404, EC 6.3.4.18). Catalysed by 5-(carboxyamino)imidazole ribonucleotide synthase: purK (DKM44_13495).
(7) 5-Carboxyamino-1-(5-phospho-D-ribosyl)imidazole <=> 1-(5-Phospho-D-ribosyl)-5-amino-4-imidazolecarboxylate (R07405, EC 5.4.99.18). Catalysed by 5-(carboxyamino)imidazole ribonucleotide mutase: purE (DKM44_13490).
(8) 1-(5-Phospho-D-ribosyl)-5-amino-4-imidazolecarboxylate <=> 1-(5'-Phosphoribosyl)-5-amino-4-(N-succinocarboxamide)-imidazole. ATP + 1-(5-Phospho-D-ribosyl)-5-amino-4-imidazolecarboxylate + L-Aspartate <=> ADP + Orthophosphate + 1-(5'-Phosphoribosyl)-5-amino-4-(N-succinocarboxamide)-imidazole (R04591, EC 6.3.2.6). Catalysed by phosphoribosylaminoimidazole-succinocarboxamide synthase: DKM44_04920.
(9) 1-(5'-Phosphoribosyl)-5-amino-4-(N-succinocarboxamide)-imidazole <=> 1-(5'-Phosphoribosyl)-5-amino-4-imidazolecarboxamide. 1-(5'-Phosphoribosyl)-5-amino-4-(N-succinocarboxamide)-imidazole <=> Fumarate + 1-(5'-Phosphoribosyl)-5-amino-4-imidazolecarboxamide (R04559, EC 4.3.2.2). Catalysed by adenylosuccinate lyase: DKM44_11580.
(10) 1-(5'-Phosphoribosyl)-5-amino-4-imidazolecarboxamide <=> 1-(5'-Phosphoribosyl)-5-formamido-4-imidazolecarboxamide. 10-Formyltetrahydrofolate + 1-(5'-Phosphoribosyl)-5-amino-4-imidazolecarboxamide <=> Tetrahydrofolate + 1-(5'-Phosphoribosyl)-5-formamido-4-imidazolecarboxamide (R04560, EC 2.1.2.3). Catalysed by phosphoribosylaminoimidazolecarboxamide formyltransferase / IMP cyclohydrolase: purH (DKM44_07660).
(11) 1-(5'-Phosphoribosyl)-5-formamido-4-imidazolecarboxamide <=> IMP. IMP + H2O <=> 1-(5'-Phosphoribosyl)-5-formamido-4-imidazolecarboxamide (R01127, EC 3.5.4.10). Catalysed by phosphoribosylaminoimidazolecarboxamide formyltransferase / IMP cyclohydrolase: purH.

[Histidine biosynthesis, PRPP => histidine (module M00026, complete in this genome)]
(1) 5-Phospho-alpha-D-ribose 1-diphosphate <=> 1-(5-Phospho-D-ribosyl)-ATP. 1-(5-Phospho-D-ribosyl)-ATP + Diphosphate <=> ATP + 5-Phospho-alpha-D-ribose 1-diphosphate (R01071, EC 2.4.2.17). Catalysed by ATP phosphoribosyltransferase: DKM44_12540; ATP phosphoribosyltransferase regulatory subunit: DKM44_12545.
(2) 1-(5-Phospho-D-ribosyl)-ATP <=> Phosphoribosyl-AMP. 1-(5-Phospho-D-ribosyl)-ATP + H2O <=> Phosphoribosyl-AMP + Diphosphate (R04035, EC 3.6.1.31). Catalysed by phosphoribosyl-AMP cyclohydrolase / phosphoribosyl-ATP pyrophosphohydrolase: DKM44_10630.
(3) Phosphoribosyl-AMP <=> 5-(5-Phospho-D-ribosylaminoformimino)-1-(5-phosphoribosyl)-imidazole-4-carboxamide. Phosphoribosyl-AMP + H2O <=> 5-(5-Phospho-D-ribosylaminoformimino)-1-(5-phosphoribosyl)-imidazole-4-carboxamide (R04037, EC 3.5.4.19). Catalysed by phosphoribosyl-AMP cyclohydrolase / phosphoribosyl-ATP pyrophosphohydrolase: DKM44_10630.
(4) 5-(5-Phospho-D-ribosylaminoformimino)-1-(5-phosphoribosyl)-imidazole-4-carboxamide <=> N-(5'-Phospho-D-1'-ribulosylformimino)-5-amino-1-(5''-phospho-D-ribosyl)-4-imidazolecarboxamide (R04640, EC 5.3.1.16). Catalysed by phosphoribosyl isomerase A: hisA (DKM44_03330).
(5) N-(5'-Phospho-D-1'-ribulosylformimino)-5-amino-1-(5''-phospho-D-ribosyl)-4-imidazolecarboxamide <=> D-erythro-1-(Imidazol-4-yl)glycerol 3-phosphate. N-(5'-Phospho-D-1'-ribulosylformimino)-5-amino-1-(5''-phospho-D-ribosyl)-4-imidazolecarboxamide + L-Glutamine <=> D-erythro-1-(Imidazol-4-yl)glycerol 3-phosphate + 1-(5'-Phosphoribosyl)-5-amino-4-imidazolecarboxamide + L-Glutamate (R04558, EC 4.3.2.10). Catalysed by imidazole glycerol-phosphate synthase subunit HisF: DKM44_10625; imidazole glycerol-phosphate synthase subunit HisH: DKM44_12370.
(6) D-erythro-1-(Imidazol-4-yl)glycerol 3-phosphate <=> 3-(Imidazol-4-yl)-2-oxopropyl phosphate. D-erythro-1-(Imidazol-4-yl)glycerol 3-phosphate <=> 3-(Imidazol-4-yl)-2-oxopropyl phosphate + H2O (R03457, EC 4.2.1.19). Catalysed by imidazoleglycerol-phosphate dehydratase: DKM44_12375.
(7) 3-(Imidazol-4-yl)-2-oxopropyl phosphate <=> L-Histidinol phosphate. L-Histidinol phosphate + 2-Oxoglutarate <=> 3-(Imidazol-4-yl)-2-oxopropyl phosphate + L-Glutamate (R03243, EC 2.6.1.9). Catalysed by histidinol-phosphate aminotransferase: DKM44_03020.
(8) L-Histidinol phosphate <=> L-Histidinol. L-Histidinol phosphate + H2O <=> L-Histidinol + Orthophosphate (R03013, EC 3.1.3.15). Catalysed by histidinol-phosphatase (PHP family): DKM44_01890, DKM44_11885.
(9) L-Histidinol <=> L-Histidinal. L-Histidinol + NAD+ <=> L-Histidinal + NADH + H+ (R03012, EC 1.1.1.23). Catalysed by histidinol dehydrogenase: hisD (DKM44_06660).
(10) L-Histidinal <=> L-Histidine. L-Histidinal + H2O + NAD+ <=> L-Histidine + NADH + H+ (R01163, EC 1.1.1.23). Catalysed by histidinol dehydrogenase: hisD.

[C5 isoprenoid biosynthesis, non-mevalonate pathway (module M00096, complete in this genome)]
(1) D-Glyceraldehyde 3-phosphate + Pyruvate <=> 1-Deoxy-D-xylulose 5-phosphate. Pyruvate + D-Glyceraldehyde 3-phosphate <=> 1-Deoxy-D-xylulose 5-phosphate + CO2 (R05636, EC 2.2.1.7). Catalysed by 1-deoxy-D-xylulose-5-phosphate synthase: dxs (DKM44_11185).
(2) 1-Deoxy-D-xylulose 5-phosphate <=> 2-C-Methyl-D-erythritol 4-phosphate. 2-C-Methyl-D-erythritol 4-phosphate + NADP+ <=> 1-Deoxy-D-xylulose 5-phosphate + NADPH + H+ (R05688, EC 1.1.1.267). Catalysed by 1-deoxy-D-xylulose-5-phosphate reductoisomerase: DKM44_06365.
(3) 2-C-Methyl-D-erythritol 4-phosphate <=> 4-(Cytidine 5'-diphospho)-2-C-methyl-D-erythritol. 2-C-Methyl-D-erythritol 4-phosphate + CTP <=> 4-(Cytidine 5'-diphospho)-2-C-methyl-D-erythritol + Diphosphate (R05633, EC 2.7.7.60). Catalysed by 2-C-methyl-D-erythritol 4-phosphate cytidylyltransferase: ispD (DKM44_00650).
(4) 4-(Cytidine 5'-diphospho)-2-C-methyl-D-erythritol <=> 2-Phospho-4-(cytidine 5'-diphospho)-2-C-methyl-D-erythritol. 4-(Cytidine 5'-diphospho)-2-C-methyl-D-erythritol + ATP <=> 2-Phospho-4-(cytidine 5'-diphospho)-2-C-methyl-D-erythritol + ADP (R05634, EC 2.7.1.148). Catalysed by 4-diphosphocytidyl-2-C-methyl-D-erythritol kinase: DKM44_00645.
(5) 2-Phospho-4-(cytidine 5'-diphospho)-2-C-methyl-D-erythritol <=> 2-C-Methyl-D-erythritol 2,4-cyclodiphosphate. 2-Phospho-4-(cytidine 5'-diphospho)-2-C-methyl-D-erythritol <=> 2-C-Methyl-D-erythritol 2,4-cyclodiphosphate + CMP (R05637, EC 4.6.1.12). Catalysed by 2-C-methyl-D-erythritol 2,4-cyclodiphosphate synthase: ispF (DKM44_01210).
(6) 2-C-Methyl-D-erythritol 2,4-cyclodiphosphate <=> 1-Hydroxy-2-methyl-2-butenyl 4-diphosphate. 2-C-Methyl-D-erythritol 2,4-cyclodiphosphate + 2 Reduced ferredoxin <=> 1-Hydroxy-2-methyl-2-butenyl 4-diphosphate + H2O + 2 Oxidized ferredoxin (R08689, EC 1.17.7.1). Catalysed by (E)-4-hydroxy-3-methylbut-2-enyl-diphosphate synthase: ispG (DKM44_10360). Alternatively: 1-Hydroxy-2-methyl-2-butenyl 4-diphosphate + H2O + Oxidized flavodoxin <=> 2-C-Methyl-D-erythritol 2,4-cyclodiphosphate + Reduced flavodoxin (R10859, EC 1.17.7.3). Catalysed by (E)-4-hydroxy-3-methylbut-2-enyl-diphosphate synthase: ispG.
(7) 1-Hydroxy-2-methyl-2-butenyl 4-diphosphate <=> Isopentenyl diphosphate. 1-Hydroxy-2-methyl-2-butenyl 4-diphosphate + 2 Reduced ferredoxin + 2 H+ <=> Isopentenyl diphosphate + 2 Oxidized ferredoxin + H2O (R05884, EC 1.17.7.4). Catalysed by 4-hydroxy-3-methylbut-2-en-1-yl diphosphate reductase: ispH (DKM44_09230).
(8) Isopentenyl diphosphate <=> Dimethylallyl diphosphate (R01123, EC 5.3.3.2). Catalysed by isopentenyl-diphosphate Delta-isomerase: DKM44_11010.

[Gluconeogenesis, oxaloacetate => fructose-6P (module M00003, complete in this genome)]
(1) Oxaloacetate <=> Phosphoenolpyruvate. ATP + Oxaloacetate <=> ADP + Phosphoenolpyruvate + CO2 (R00341, EC 4.1.1.49). Catalysed by phosphoenolpyruvate carboxykinase (ATP): pckA (DKM44_05460).
(2) Phosphoenolpyruvate <=> 2-Phospho-D-glycerate. 2-Phospho-D-glycerate <=> Phosphoenolpyruvate + H2O (R00658, EC 4.2.1.11). Catalysed by enolase 1/2/3: DKM44_00015.
(3) 2-Phospho-D-glycerate <=> 3-Phospho-D-glycerate (R01518, EC 5.4.2.11, 5.4.2.12). Catalysed by 2,3-bisphosphoglycerate-dependent phosphoglycerate mutase: DKM44_06885; 2,3-bisphosphoglycerate-independent phosphoglycerate mutase: DKM44_03500.
(4) 3-Phospho-D-glycerate <=> 3-Phospho-D-glyceroyl phosphate. ATP + 3-Phospho-D-glycerate <=> ADP + 3-Phospho-D-glyceroyl phosphate (R01512, EC 2.7.2.3). Catalysed by phosphoglycerate kinase: pgk (DKM44_07865).
(5) 3-Phospho-D-glyceroyl phosphate <=> D-Glyceraldehyde 3-phosphate. D-Glyceraldehyde 3-phosphate + Orthophosphate + NAD+ <=> 3-Phospho-D-glyceroyl phosphate + NADH + H+ (R01061, EC 1.2.1.12). Catalysed by glyceraldehyde 3-phosphate dehydrogenase (phosphorylating): gap (DKM44_07870).
(6) D-Glyceraldehyde 3-phosphate <=> Glycerone phosphate (R01015, EC 5.3.1.1). Catalysed by triosephosphate isomerase (TIM): DKM44_07860.
(7) Glycerone phosphate + D-Glyceraldehyde 3-phosphate <=> D-Fructose 1,6-bisphosphate. D-Fructose 1,6-bisphosphate <=> Glycerone phosphate + D-Glyceraldehyde 3-phosphate (R01068, EC 4.1.2.13). Catalysed by fructose-bisphosphate aldolase, class II: fba (DKM44_10020).
(8) D-Fructose 1,6-bisphosphate <=> D-Fructose 6-phosphate. D-Fructose 1,6-bisphosphate + H2O <=> D-Fructose 6-phosphate + Orthophosphate (R00762, EC 3.1.3.11). Catalysed by fructose-1,6-bisphosphatase II: glpX (DKM44_10595).

[Shikimate pathway, phosphoenolpyruvate + erythrose-4P => chorismate (module M00022, complete in this genome)]
(1) Phosphoenolpyruvate + D-Erythrose 4-phosphate <=> 2-Dehydro-3-deoxy-D-arabino-heptonate 7-phosphate. Phosphoenolpyruvate + D-Erythrose 4-phosphate + H2O <=> 2-Dehydro-3-deoxy-D-arabino-heptonate 7-phosphate + Orthophosphate (R01826, EC 2.5.1.54). Catalysed by 3-deoxy-7-phosphoheptulonate synthase: DKM44_09910, DKM44_11545; 3-deoxy-7-phosphoheptulonate synthase / chorismate mutase: DKM44_11430.
(2) 2-Dehydro-3-deoxy-D-arabino-heptonate 7-phosphate <=> 3-Dehydroquinate. 2-Dehydro-3-deoxy-D-arabino-heptonate 7-phosphate <=> 3-Dehydroquinate + Orthophosphate (R03083, EC 4.2.3.4). Catalysed by 3-dehydroquinate synthase: aroB (DKM44_13150).
(3) 3-Dehydroquinate <=> 3-Dehydroshikimate. 3-Dehydroquinate <=> 3-Dehydroshikimate + H2O (R03084, EC 4.2.1.10). Catalysed by 3-dehydroquinate dehydratase II: aroQ (DKM44_13155).
(4) 3-Dehydroshikimate <=> Shikimate. Shikimate + NADP+ <=> 3-Dehydroshikimate + NADPH + H+ (R02413, EC 1.1.1.25). Catalysed by shikimate dehydrogenase: DKM44_08515.
(5) Shikimate <=> Shikimate 3-phosphate. ATP + Shikimate <=> ADP + Shikimate 3-phosphate (R02412, EC 2.7.1.71). Catalysed by shikimate kinase: DKM44_13145.
(6) Shikimate 3-phosphate <=> 5-O-(1-Carboxyvinyl)-3-phosphoshikimate. Phosphoenolpyruvate + Shikimate 3-phosphate <=> Orthophosphate + 5-O-(1-Carboxyvinyl)-3-phosphoshikimate (R03460, EC 2.5.1.19). Catalysed by 3-phosphoshikimate 1-carboxyvinyltransferase: aroA (DKM44_04305).
(7) 5-O-(1-Carboxyvinyl)-3-phosphoshikimate <=> Chorismate. 5-O-(1-Carboxyvinyl)-3-phosphoshikimate <=> Chorismate + Orthophosphate (R01714, EC 4.2.3.5). Catalysed by chorismate synthase: DKM44_13140.

[UDP-MurNAc biosynthesis, Fru-6P => UDP-MurNAc (module M00995, complete in this genome)]
(1) D-Fructose 6-phosphate <=> D-Glucosamine 6-phosphate. L-Glutamine + D-Fructose 6-phosphate <=> L-Glutamate + D-Glucosamine 6-phosphate (R00768, EC 2.6.1.16). Catalysed by glutamine---fructose-6-phosphate transaminase (isomerizing): DKM44_10455, glmS (DKM44_12125).
(2) D-Glucosamine 6-phosphate <=> alpha-D-Glucosamine 1-phosphate. alpha-D-Glucosamine 1-phosphate <=> D-Glucosamine 6-phosphate (R02060, EC 5.4.2.10). Catalysed by phosphoglucosamine mutase: DKM44_04300.
(3) alpha-D-Glucosamine 1-phosphate <=> N-Acetyl-alpha-D-glucosamine 1-phosphate. Acetyl-CoA + alpha-D-Glucosamine 1-phosphate <=> CoA + N-Acetyl-alpha-D-glucosamine 1-phosphate (R05332, EC 2.3.1.157). Catalysed by bifunctional UDP-N-acetylglucosamine pyrophosphorylase / glucosamine-1-phosphate N-acetyltransferase: glmU (DKM44_11415).
(4) N-Acetyl-alpha-D-glucosamine 1-phosphate <=> UDP-N-acetyl-alpha-D-glucosamine. UTP + N-Acetyl-alpha-D-glucosamine 1-phosphate <=> Diphosphate + UDP-N-acetyl-alpha-D-glucosamine (R00416, EC 2.7.7.23). Catalysed by bifunctional UDP-N-acetylglucosamine pyrophosphorylase / glucosamine-1-phosphate N-acetyltransferase: glmU.
(5) UDP-N-acetyl-alpha-D-glucosamine <=> UDP-N-acetyl-3-(1-carboxyvinyl)-D-glucosamine. Phosphoenolpyruvate + UDP-N-acetyl-alpha-D-glucosamine <=> UDP-N-acetyl-3-(1-carboxyvinyl)-D-glucosamine + Orthophosphate (R00660, EC 2.5.1.7). Catalysed by UDP-N-acetylglucosamine 1-carboxyvinyltransferase: murA (DKM44_08315).
(6) UDP-N-acetyl-3-(1-carboxyvinyl)-D-glucosamine <=> UDP-N-acetylmuramate. UDP-N-acetylmuramate + NAD+ <=> UDP-N-acetyl-3-(1-carboxyvinyl)-D-glucosamine + NADH + H+ (R03191, EC 1.3.1.98). Catalysed by UDP-N-acetylmuramate dehydrogenase: DKM44_04410. Alternatively: UDP-N-acetylmuramate + NADP+ <=> UDP-N-acetyl-3-(1-carboxyvinyl)-D-glucosamine + NADPH + H+ (R03192, EC 1.3.1.98). Catalysed by UDP-N-acetylmuramate dehydrogenase: DKM44_04410.

[Tryptophan biosynthesis, chorismate => tryptophan (module M00023, complete in this genome)]
(1) Chorismate <=> Anthranilate. Chorismate + Ammonia <=> Anthranilate + Pyruvate + H2O (R00985, EC 4.1.3.27). Catalysed by anthranilate synthase component I: trpE (DKM44_08010); anthranilate synthase component II: DKM44_08020. Alternatively: Chorismate + L-Glutamine <=> Anthranilate + Pyruvate + L-Glutamate (R00986, EC 4.1.3.27). Catalysed by anthranilate synthase component I: trpE; anthranilate synthase component II: DKM44_08020.
(2) Anthranilate <=> N-(5-Phospho-D-ribosyl)anthranilate. N-(5-Phospho-D-ribosyl)anthranilate + Diphosphate <=> Anthranilate + 5-Phospho-alpha-D-ribose 1-diphosphate (R01073, EC 2.4.2.18). Catalysed by anthranilate phosphoribosyltransferase: trpD (DKM44_08025).
(3) N-(5-Phospho-D-ribosyl)anthranilate <=> 1-(2-Carboxyphenylamino)-1-deoxy-D-ribulose 5-phosphate (R03509, EC 5.3.1.24). Catalysed by phosphoribosylanthranilate isomerase: DKM44_14860; phosphoribosyl isomerase A: hisA.
(4) 1-(2-Carboxyphenylamino)-1-deoxy-D-ribulose 5-phosphate <=> Indoleglycerol phosphate. 1-(2-Carboxyphenylamino)-1-deoxy-D-ribulose 5-phosphate <=> Indoleglycerol phosphate + CO2 + H2O (R03508, EC 4.1.1.48). Catalysed by indole-3-glycerol phosphate synthase: DKM44_10405.
(5) Indoleglycerol phosphate <=> L-Tryptophan. L-Serine + Indoleglycerol phosphate <=> L-Tryptophan + D-Glyceraldehyde 3-phosphate + H2O (R02722, EC 4.2.1.20). Catalysed by tryptophan synthase alpha chain: DKM44_07845; tryptophan synthase beta chain: trpB (DKM44_07840).

[Threonine biosynthesis, aspartate => homoserine => threonine (module M00018, complete in this genome)]
(1) L-Aspartate <=> 4-Phospho-L-aspartate. ATP + L-Aspartate <=> ADP + 4-Phospho-L-aspartate (R00480, EC 2.7.2.4). Catalysed by aspartate kinase: DKM44_07935.
(2) 4-Phospho-L-aspartate <=> L-Aspartate 4-semialdehyde. L-Aspartate 4-semialdehyde + Orthophosphate + NADP+ <=> 4-Phospho-L-aspartate + NADPH + H+ (R02291, EC 1.2.1.11). Catalysed by aspartate-semialdehyde dehydrogenase: DKM44_06615.
(3) L-Aspartate 4-semialdehyde <=> L-Homoserine. L-Homoserine + NAD+ <=> L-Aspartate 4-semialdehyde + NADH + H+ (R01773, EC 1.1.1.3). Catalysed by homoserine dehydrogenase: DKM44_11345. Alternatively: L-Homoserine + NADP+ <=> L-Aspartate 4-semialdehyde + NADPH + H+ (R01775, EC 1.1.1.3). Catalysed by homoserine dehydrogenase: DKM44_11345.
(4) L-Homoserine <=> O-Phospho-L-homoserine. ATP + L-Homoserine <=> ADP + O-Phospho-L-homoserine (R01771, EC 2.7.1.39). Catalysed by homoserine kinase: DKM44_09730.
(5) O-Phospho-L-homoserine <=> L-Threonine. O-Phospho-L-homoserine + H2O <=> L-Threonine + Orthophosphate (R01466, EC 4.2.3.1). Catalysed by threonine synthase: DKM44_09725.

[Lycopene biosynthesis, geranylgeranyl-PP => lycopene (module M00097, complete in this genome)]
(1) Geranylgeranyl diphosphate <=> Prephytoene diphosphate. 2 Geranylgeranyl diphosphate <=> Diphosphate + Prephytoene diphosphate (R02065, EC 2.5.1.32). Catalysed by 15-cis-phytoene synthase: DKM44_06520.
(2) Prephytoene diphosphate <=> 15-cis-Phytoene. Prephytoene diphosphate <=> Diphosphate + 15-cis-Phytoene (R04218, EC 2.5.1.32). Catalysed by 15-cis-phytoene synthase: DKM44_06520.
(3) 15-cis-Phytoene <=> 15,9'-dicis-Phytofluene. Reaction R09653. No gene is listed for this step.
(4) 15,9'-dicis-Phytofluene <=> 9,15,9'-tricis-zeta-Carotene. Reaction R09654. No gene is listed for this step.
(5) 9,15,9'-tricis-zeta-Carotene <=> 9,9'-dicis-zeta-Carotene. Reaction R09655. No gene is listed for this step.
